Pathway: Lysine degradation - Legionella pneumophila subsp. pneumophila ATCC 43290 (serogroup 12)
KEGG pathway lpe00310
Organism: Legionella pneumophila subsp. pneumophila ATCC 43290 (serogroup 12) (Prokaryotes > Bacteria > other Gammaproteobacteria > Legionella)
Projected from a reference pathway through KEGG orthologs, so not all of it need apply to this organism.
Class: Metabolism > Amino acid metabolism

[Reactions]
- 5-Aminopentanoate <=> 5-Oxopentanoate. 5-Aminopentanoate + 2-Oxoglutarate <=> 5-Oxopentanoate + L-Glutamate (R02274, EC 2.6.1.48). Catalysed by 4-aminobutyrate aminotransferase / (S)-3-amino-2-methylpropionate transaminase / 5-aminovalerate transaminase: lp12_0243.
- 5-Oxopentanoate <=> Glutarate. 5-Oxopentanoate + NAD+ + H2O <=> Glutarate + NADH + H+ (R02401, EC 1.2.1.20). Catalysed by succinate-semialdehyde dehydrogenase / glutarate-semialdehyde dehydrogenase: lp12_1521.
- Glutaryl-CoA => Crotonoyl-CoA. Glutaryl-CoA + Electron-transferring flavoprotein <=> Crotonoyl-CoA + Reduced electron-transferring flavoprotein + CO2 (R02488, EC 1.3.8.6). Catalysed by glutaryl-CoA dehydrogenase: lp12_2573.
- Crotonoyl-CoA => (S)-3-Hydroxybutanoyl-CoA. (S)-3-Hydroxybutanoyl-CoA <=> Crotonoyl-CoA + H2O (R03026, EC 4.2.1.17). Catalysed by 3-hydroxyacyl-CoA dehydrogenase / enoyl-CoA hydratase / 3-hydroxybutyryl-CoA epimerase: lp12_1534.
- (S)-3-Hydroxybutanoyl-CoA <=> Acetoacetyl-CoA. (S)-3-Hydroxybutanoyl-CoA + NAD+ <=> Acetoacetyl-CoA + NADH + H+ (R01975, EC 1.1.1.35). Catalysed by 3-hydroxyacyl-CoA dehydrogenase / enoyl-CoA hydratase / 3-hydroxybutyryl-CoA epimerase: lp12_1534.
- Acetoacetyl-CoA => Acetyl-CoA. 2 Acetyl-CoA <=> CoA + Acetoacetyl-CoA (R00238, EC 2.3.1.9). Catalysed by acetyl-CoA C-acetyltransferase: lp12_1535, lp12_1764.
- L-2-Aminoadipate 6-semialdehyde <=> L-2-Aminoadipate (R13037). Catalysed by L-aminoadipate-semialdehyde dehydrogenase: lp12_1289.
- [Dihydrolipoyllysine-residue succinyltransferase] S-glutaryldihydrolipoyllysine => Glutaryl-CoA. Glutaryl-CoA + Enzyme N6-(dihydrolipoyl)lysine <=> CoA + [Dihydrolipoyllysine-residue succinyltransferase] S-glutaryldihydrolipoyllysine (R02571, EC 2.3.1.61). Catalysed by 2-oxoglutarate dehydrogenase E2 component (dihydrolipoamide succinyltransferase): lp12_0538.
- Enzyme N6-(dihydrolipoyl)lysine => Enzyme N6-(lipoyl)lysine. Enzyme N6-(dihydrolipoyl)lysine + NAD+ <=> Enzyme N6-(lipoyl)lysine + NADH + H+ (R07618, EC 1.8.1.4). Catalysed by dihydrolipoyl dehydrogenase: lp12_1440.
- D-Lysine <=> 6-Amino-2-oxohexanoate. D-Lysine + 2-Oxo acid <=> 6-Amino-2-oxohexanoate + D-Amino acid (R02851, EC 2.6.1.21). Catalysed by D-alanine transaminase: lp12_1448.

[Compounds on the reference map, across all species]
Acetyl-CoA; 2-Oxoglutarate; Glycine; Succinate; L-Lysine; Thiamin diphosphate; Butanoyl-CoA; Acetoacetate; 2-Oxoadipate; Acetoacetyl-CoA; L-Pipecolate; 5-Aminopentanoate; N6-(L-1,3-Dicarboxypropyl)-L-lysine; (S)-2,3,4,5-Tetrahydropyridine-2-carboxylate; Carnitine; Glutarate; Glutaryl-CoA; D-Lysine; Crotonoyl-CoA; L-2-Aminoadipate; 5-Aminopentanamide; (R)-2-Hydroxyglutarate; (3S)-3,6-Diaminohexanoate; (S)-3-Hydroxybutanoyl-CoA; 4-Trimethylammoniobutanal; 4-Trimethylammoniobutanoate; (3S,5S)-3,5-Diaminohexanoate; Procollagen 5-hydroxy-L-lysine; (3S)-3-Hydroxy-N6,N6,N6-trimethyl-L-lysine; Cadaverine; Protein lysine; N6-Acetyl-L-lysine; 5-Acetamidopentanoate; (S)-2-Hydroxyglutarate; 6-Amino-2-oxohexanoate; 5-Oxopentanoate; 5-Phosphooxy-L-lysine; (S)-5-Amino-3-oxohexanoic acid; N6,N6,N6-Trimethyl-L-lysine; D-Lysopine; L-2-Aminoadipate 6-semialdehyde; Delta1-Piperideine-2-carboxylate; 5-(D-Galactosyloxy)-L-lysine-procollagen; (2R,5S)-2,5-Diaminohexanoate; L-3-Aminobutyryl-CoA; Protein N6-methyl-L-lysine; Protein N6,N6-dimethyl-L-lysine; Protein N6,N6,N6-trimethyl-L-lysine; 6-Acetamido-2-oxohexanoate; 2-Amino-5-oxohexanoate; [Dihydrolipoyllysine-residue succinyltransferase] S-glutaryldihydrolipoyllysine; 5-Aminopentanal; Enzyme N6-(lipoyl)lysine; Enzyme N6-(dihydrolipoyl)lysine; L-Hydroxylysine; 4-Carboxy-1-hydroxybutyryl-ThPP

[Related pathways]
- Citrate cycle (TCA cycle); Lysine biosynthesis; Biotin metabolism
